Glycolysis and Pyruvate Dehydrogenase (SMP0509228, PW535814)

Organism: Escherichia coli (strain K12)
Category: Metabolite Pathway / Metabolic
Propagated by homology from PW000785

Summary
Fructose metabolism begins with the transport of beta-D-glucose 6-phosphate through a glucose PTS permease. This compound is isomerized by a glucose-6-phosphate isomerase resulting in fructose 6-phosphate. This compound can be phosphorylated by two different enzymes: a pyridoxal phosphatase/fructose 1,6-bisphosphatase or an ATP-driven 6-phosphofructokinase-1, resulting in fructose 1,6-biphosphate. This compound can either react with a fructose bisphosphate aldolase class 1 resulting in D-glyceraldehyde 3-phosphate and dihydroxyacetone phosphate or through a fructose biphosphate aldolase class 2 resulting in D-glyceraldehyde 3-phosphate. This compound can then either react in a reversible triosephosphate isomerase resulting in dihydroxyacetone phosphate or react with a phosphate through an NAD-dependent glyceraldehyde 3-phosphate dehydrogenase resulting in glyceric acid 1,3-biphosphate. This compound is dephosphorylated by a phosphoglycerate kinase resulting in 3-phosphoglyceric acid. This compound, in turn, can either react with a 2,3-bisphosphoglycerate-independent phosphoglycerate mutase or a 2,3-bisphosphoglycerate-independent phosphoglycerate mutase resulting in 2-phospho-D-glyceric acid. This compound interacts with an enolase resulting in a phosphoenolpyruvic acid and water. Phosphoenolpyruvic acid can react either through an AMP-driven phosphoenoylpyruvate synthase or an ADP-driven pyruvate kinase protein complex resulting in pyruvic acid. The pyruvic acid reacts with CoA through an NAD-driven pyruvate dehydrogenase complex resulting in carbon dioxide and an acetyl-CoA which gets incorporated into the TCA cycle pathway.

References
PMID 6235149, PMID 6310120, PMID 9097039, PMID 2546007, PMID 9278503, PMID 16738553, PMID 8905232, PMID 4942326, PMID 2513001, PMID 16516921, PMID 2674937, PMID 9023191, PMID 9097040, PMID 24745552, PMID 6092857, PMID 8346018, PMID 3135464, PMID 1964486